Polyketide sugar unit biosynthesis - Butyrate-producing bacterium SM4/1
KEGG pathway bprm00523
Organism: Butyrate-producing bacterium SM4/1 (Prokaryotes > Bacteria > Clostridia > unclassified Eubacteriales)
Genes are placed on KEGG's reference pathway by orthology. The organism may not use every step.
Only part of this genome's gene assignments is listed here.
Class: Metabolism > Metabolism of terpenoids and polyketides

[Reactions]
dTDP-4-oxo-6-deoxy-D-glucose <=> dTDP-4-dehydro-beta-L-rhamnose (R06514, EC 5.1.3.13). Catalysed by dTDP-4-dehydrorhamnose 3,5-epimerase: CL3_08530.
dTDP-4-dehydro-beta-L-rhamnose => dTDP-L-rhamnose. dTDP-L-rhamnose + NADP+ <=> dTDP-4-dehydro-beta-L-rhamnose + NADPH + H+ (R02777, EC 1.1.1.133). Catalysed by dTDP-4-dehydrorhamnose reductase: CL3_27220.
